Pathway: Metabolic pathways - Alteromonas macleodii ATCC 27126 (part 3 of 8)
KEGG pathway amac01100
Organism: Alteromonas macleodii ATCC 27126 (Prokaryotes > Bacteria > other Gammaproteobacteria > Alteromonas)
Projected from a reference pathway through KEGG orthologs, so not all of it need apply to this organism.

Glyoxylate cycle (module M00012, complete in this genome):
(1) Acetyl-CoA + Oxaloacetate <=> Citrate. Reaction R00351 (MASE_09080, MASE_14780), as in step 1 of module M00009.
(2) Citrate <=> cis-Aconitate. Reaction R01325 (MASE_03115, MASE_03140, MASE_01380), as in step 2 of module M00009.
(3) cis-Aconitate <=> Isocitrate. Reaction R01900 (MASE_03115, MASE_03140, MASE_01380), as in step 2 of module M00009.
(4) Isocitrate <=> Glyoxylate. Isocitrate <=> Succinate + Glyoxylate (R00479, EC 4.1.3.1). Catalysed by isocitrate/methylisocitrate lyase: MASE_13040.
(5) Acetyl-CoA + Glyoxylate <=> (S)-Malate. (S)-Malate + CoA <=> Acetyl-CoA + H2O + Glyoxylate (R00472, EC 2.3.3.9). Catalysed by malate synthase: MASE_13050.
(6) (S)-Malate <=> Oxaloacetate. Reaction R00342 (MASE_16250), as in step 10 of module M00009.

Threonine biosynthesis, aspartate => homoserine => threonine (module M00018, complete in this genome):
(1) L-Aspartate <=> 4-Phospho-L-aspartate. Reaction R00480 (MASE_03150, thrA), as in step 1 of module M00016.
(2) 4-Phospho-L-aspartate <=> L-Aspartate 4-semialdehyde. Reaction R02291 (MASE_06140, MASE_11685), as in step 2 of module M00016.
(3) L-Aspartate 4-semialdehyde <=> L-Homoserine. L-Homoserine + NAD+ <=> L-Aspartate 4-semialdehyde + NADH + H+ (R01773, EC 1.1.1.3). Catalysed by bifunctional aspartokinase / homoserine dehydrogenase 1: thrA. Alternatively: L-Homoserine + NADP+ <=> L-Aspartate 4-semialdehyde + NADPH + H+ (R01775, EC 1.1.1.3). Catalysed by bifunctional aspartokinase / homoserine dehydrogenase 1: thrA.
(4) L-Homoserine <=> O-Phospho-L-homoserine. ATP + L-Homoserine <=> ADP + O-Phospho-L-homoserine (R01771, EC 2.7.1.39). Catalysed by homoserine kinase: MASE_14540.
(5) O-Phospho-L-homoserine <=> L-Threonine. O-Phospho-L-homoserine + H2O <=> L-Threonine + Orthophosphate (R01466, EC 4.2.3.1). Catalysed by threonine synthase: MASE_14535.

Adenine ribonucleotide degradation, AMP => Urate (module M00958, complete in this genome):
(1) AMP <=> IMP. Reaction R00181. No gene is listed for this step.
(2) IMP <=> Inosine. IMP + H2O <=> Inosine + Orthophosphate (R01126, EC 3.1.3.5, 3.1.3.-). Catalysed by 5'-nucleotidase / UDP-sugar diphosphatase: MASE_02805; GMP/IMP 5'-nucleotidase: MASE_19000.
(3) From the substrate of step 1: AMP <=> Adenosine. AMP + H2O <=> Adenosine + Orthophosphate (R00183, EC 3.1.3.5). Catalysed by 5'-nucleotidase / UDP-sugar diphosphatase: MASE_02805.
(4) Adenosine <=> Inosine. Adenosine + H2O <=> Inosine + Ammonia (R01560, EC 3.5.4.4). Catalysed by adenosine deaminase: MASE_07235, MASE_13675; purine-nucleoside/S-methyl-5'-thioadenosine phosphorylase / adenosine deaminase: MASE_12305.
(5) Inosine <=> Hypoxanthine. Inosine + Orthophosphate <=> Hypoxanthine + alpha-D-Ribose 1-phosphate (R01863, EC 2.4.2.1). Catalysed by purine-nucleoside/S-methyl-5'-thioadenosine phosphorylase / adenosine deaminase: MASE_12305; purine/pyrimidine-nucleoside phosphorylase: MASE_05005.
(6) Hypoxanthine <=> Xanthine. Hypoxanthine + NAD+ + H2O <=> Xanthine + NADH + H+ (R01768, EC 1.17.1.4). Catalysed by xanthine dehydrogenase YagR molybdenum-binding subunit: MASE_13555; xanthine dehydrogenase YagS FAD-binding subunit: MASE_13550; xanthine dehydrogenase small subunit: MASE_07170; xanthine dehydrogenase large subunit: MASE_07165; xanthine dehydrogenase YagT iron-sulfur-binding subunit: MASE_13545.
(7) Xanthine <=> Urate. Xanthine + NAD+ + H2O <=> Urate + NADH + H+ (R02103, EC 1.17.1.4). Catalysed by xanthine dehydrogenase YagR molybdenum-binding subunit: MASE_13555; xanthine dehydrogenase YagS FAD-binding subunit: MASE_13550; xanthine dehydrogenase small subunit: MASE_07170; xanthine dehydrogenase large subunit: MASE_07165; xanthine dehydrogenase YagT iron-sulfur-binding subunit: MASE_13545.

Guanine ribonucleotide biosynthesis, IMP => GDP,GTP (module M00050, complete in this genome):
(1) IMP <=> Xanthosine 5'-phosphate. IMP + NAD+ + H2O <=> Xanthosine 5'-phosphate + NADH + H+ (R01130, EC 1.1.1.205). Catalysed by IMP dehydrogenase: MASE_12780.
(2) Xanthosine 5'-phosphate <=> GMP. ATP + Xanthosine 5'-phosphate + Ammonia <=> AMP + Diphosphate + GMP (R01230, EC 6.3.5.2). Catalysed by GMP synthase (glutamine-hydrolysing): guaA (MASE_12775). Alternatively: ATP + Xanthosine 5'-phosphate + L-Glutamine + H2O <=> AMP + Diphosphate + GMP + L-Glutamate (R01231, EC 6.3.5.2). Catalysed by GMP synthase (glutamine-hydrolysing): guaA.
(3) GMP <=> GDP. ATP + GMP <=> ADP + GDP (R00332, EC 2.7.4.8). Catalysed by guanylate kinase: MASE_00505.
(4) GDP <=> GTP. ATP + GDP <=> ADP + GTP (R00330, EC 2.7.4.6). Catalysed by nucleoside-diphosphate kinase: MASE_12850.

Pyrimidine ribonucleotide biosynthesis, UMP => UDP/UTP,CDP/CTP (module M00052, complete in this genome):
(1) UMP <=> UDP. ATP + UMP <=> ADP + UDP (R00158, EC 2.7.4.22). Catalysed by uridylate kinase: pyrH (MASE_04450).
(2) UDP <=> UTP. ATP + UDP <=> ADP + UTP (R00156, EC 2.7.4.6). Catalysed by nucleoside-diphosphate kinase: MASE_12850.
(3) UTP <=> CTP. ATP + UTP + Ammonia <=> ADP + Orthophosphate + CTP (R00571, EC 6.3.4.2). Catalysed by CTP synthase: pyrG (MASE_04195). Alternatively: ATP + UTP + L-Glutamine + H2O <=> ADP + Orthophosphate + CTP + L-Glutamate (R00573, EC 6.3.4.2). Catalysed by CTP synthase: pyrG.
(4) CTP <=> CDP. ATP + CDP <=> ADP + CTP (R00570, EC 2.7.4.6). Catalysed by nucleoside-diphosphate kinase: MASE_12850.

Pentose phosphate pathway, oxidative phase, glucose-6P => ribulose-5P (module M00006, complete in this genome):
(1) beta-D-Glucose 6-phosphate <=> D-Glucono-1,5-lactone 6-phosphate. beta-D-Glucose 6-phosphate + NADP+ <=> D-Glucono-1,5-lactone 6-phosphate + NADPH + H+ (R02736, EC 1.1.1.363, 1.1.1.49). Catalysed by glucose-6-phosphate 1-dehydrogenase: MASE_11190. Alternatively: beta-D-Glucose 6-phosphate + NAD+ <=> D-Glucono-1,5-lactone 6-phosphate + NADH + H+ (R10907, EC 1.1.1.363). Catalysed by glucose-6-phosphate 1-dehydrogenase: MASE_11190.
(2) D-Glucono-1,5-lactone 6-phosphate <=> 6-Phospho-D-gluconate. D-Glucono-1,5-lactone 6-phosphate + H2O <=> 6-Phospho-D-gluconate (R02035, EC 3.1.1.31). Catalysed by 6-phosphogluconolactonase: MASE_11185.
(3) 6-Phospho-D-gluconate <=> D-Ribulose 5-phosphate. 6-Phospho-D-gluconate + NADP+ <=> D-Ribulose 5-phosphate + CO2 + NADPH + H+ (R01528, EC 1.1.1.44). Catalysed by 6-phosphogluconate dehydrogenase: MASE_11140. Alternatively: 6-Phospho-D-gluconate + NAD+ <=> D-Ribulose 5-phosphate + CO2 + NADH + H+ (R10221, EC 1.1.1.343). Catalysed by 6-phosphogluconate dehydrogenase: MASE_11140.

NAD biosynthesis, aspartate => quinolinate => NAD (module M00115, complete in this genome):
(1) L-Aspartate <=> Iminoaspartate. L-Aspartate + Oxygen <=> Iminoaspartate + Hydrogen peroxide (R00481, EC 1.4.3.16). Catalysed by L-aspartate oxidase: MASE_12525.
(2) Iminoaspartate <=> Quinolinate. Quinolinate + 2 H2O + Orthophosphate <=> Iminoaspartate + Glycerone phosphate (R04292, EC 2.5.1.72). Catalysed by quinolinate synthase: MASE_06110.
(3) Quinolinate <=> Nicotinate D-ribonucleotide. Nicotinate D-ribonucleotide + Diphosphate + CO2 <=> Quinolinate + 5-Phospho-alpha-D-ribose 1-diphosphate (R03348, EC 2.4.2.19). Catalysed by nicotinate-nucleotide pyrophosphorylase (carboxylating): MASE_14050.
(4) Nicotinate D-ribonucleotide <=> Deamino-NAD+. ATP + Nicotinate D-ribonucleotide <=> Diphosphate + Deamino-NAD+ (R03005, EC 2.7.7.18). Catalysed by nicotinate-nucleotide adenylyltransferase: nadD (MASE_08625).
(5) Deamino-NAD+ <=> NAD+. ATP + Deamino-NAD+ + Ammonia <=> AMP + Diphosphate + NAD+ (R00189, EC 6.3.1.5). Catalysed by NAD+ synthase: nadE (MASE_12560).

Pentose phosphate pathway, non-oxidative phase, fructose-6P => ribose-5P (module M00007, complete in this genome):
(1) D-Fructose 6-phosphate + D-Glyceraldehyde 3-phosphate <=> D-Erythrose 4-phosphate + D-Xylulose 5-phosphate (R01067, EC 2.2.1.1). Catalysed by transketolase: MASE_03570, MASE_19170.
(2) D-Erythrose 4-phosphate + D-Fructose 6-phosphate <=> Sedoheptulose 7-phosphate + D-Glyceraldehyde 3-phosphate. Sedoheptulose 7-phosphate + D-Glyceraldehyde 3-phosphate <=> D-Erythrose 4-phosphate + D-Fructose 6-phosphate (R08575, EC 2.2.1.2). Catalysed by transaldolase: MASE_14510, MASE_19185.
(3) Sedoheptulose 7-phosphate + D-Glyceraldehyde 3-phosphate <=> D-Ribose 5-phosphate + D-Xylulose 5-phosphate (R01641, EC 2.2.1.1). Catalysed by transketolase: MASE_03570, MASE_19170.
(4) D-Xylulose 5-phosphate <=> D-Ribulose 5-phosphate. D-Ribulose 5-phosphate <=> D-Xylulose 5-phosphate (R01529, EC 5.1.3.1). Catalysed by ribulose-phosphate 3-epimerase: MASE_01670.
(5) D-Ribulose 5-phosphate <=> D-Ribose 5-phosphate. D-Ribose 5-phosphate <=> D-Ribulose 5-phosphate (R01056, EC 5.3.1.6). Catalysed by ribose 5-phosphate isomerase A: MASE_13960.

Coenzyme A biosynthesis, pantothenate => CoA (module M00120, complete in this genome):
(1) Pantothenate <=> D-4'-Phosphopantothenate. ATP + Pantothenate <=> ADP + D-4'-Phosphopantothenate (R03018, EC 2.7.1.33). Catalysed by type III pantothenate kinase: MASE_16475.
(2) D-4'-Phosphopantothenate <=> (R)-4'-Phosphopantothenoyl-L-cysteine. CTP + D-4'-Phosphopantothenate + L-Cysteine <=> CMP + Diphosphate + (R)-4'-Phosphopantothenoyl-L-cysteine (R04231, EC 6.3.2.5). Catalysed by phosphopantothenoylcysteine decarboxylase / phosphopantothenate---cysteine ligase: MASE_00225.
(3) (R)-4'-Phosphopantothenoyl-L-cysteine <=> Pantetheine 4'-phosphate. (R)-4'-Phosphopantothenoyl-L-cysteine <=> Pantetheine 4'-phosphate + CO2 (R03269, EC 4.1.1.36). Catalysed by phosphopantothenoylcysteine decarboxylase / phosphopantothenate---cysteine ligase: MASE_00225.
(4) Pantetheine 4'-phosphate <=> Dephospho-CoA. ATP + Pantetheine 4'-phosphate <=> Diphosphate + Dephospho-CoA (R03035, EC 2.7.7.3). Catalysed by pantetheine-phosphate adenylyltransferase: coaD (MASE_00275).
(5) Dephospho-CoA <=> CoA. ATP + Dephospho-CoA <=> ADP + CoA (R00130, EC 2.7.1.24). Catalysed by dephospho-CoA kinase: coaE (MASE_14070).

Biotin biosynthesis, pimeloyl-ACP/CoA => biotin (module M00123, complete in this genome):
(1) Pimeloyl-[acyl-carrier protein] <=> 8-Amino-7-oxononanoate. Pimeloyl-[acyl-carrier protein] + L-Alanine <=> 8-Amino-7-oxononanoate + Acyl-carrier protein + CO2 (R10124, EC 2.3.1.47). Catalysed by 8-amino-7-oxononanoate synthase: MASE_06280.
(2) New starting compound: Pimeloyl-CoA <=> 8-Amino-7-oxononanoate. Pimeloyl-CoA + L-Alanine <=> 8-Amino-7-oxononanoate + CoA + CO2 (R03210, EC 2.3.1.47). Catalysed by 8-amino-7-oxononanoate synthase: MASE_06280.
(3) 8-Amino-7-oxononanoate <=> 7,8-Diaminononanoate. S-Adenosyl-L-methionine + 8-Amino-7-oxononanoate <=> S-Adenosyl-4-methylthio-2-oxobutanoate + 7,8-Diaminononanoate (R03231, EC 2.6.1.62). Catalysed by adenosylmethionine---8-amino-7-oxononanoate aminotransferase: MASE_06270.
(4) 7,8-Diaminononanoate <=> Dethiobiotin. ATP + 7,8-Diaminononanoate + CO2 <=> ADP + Orthophosphate + Dethiobiotin (R03182, EC 6.3.3.3). Catalysed by dethiobiotin synthetase: MASE_06290.
(5) Dethiobiotin <=> Biotin. Dethiobiotin + Sulfur donor + 2 S-Adenosyl-L-methionine + 2 e- + 2 H+ <=> Biotin + 2 L-Methionine + 2 5'-Deoxyadenosine (R01078, EC 2.8.1.6). Catalysed by biotin synthase: MASE_06275.

Molybdenum cofactor biosynthesis, GTP => molybdenum cofactor (module M00880, complete in this genome):
(1) GTP <=> (8S)-3',8-Cyclo-7,8-dihydroguanosine 5'-triphosphate. GTP + S-Adenosyl-L-methionine + Reduced acceptor <=> (8S)-3',8-Cyclo-7,8-dihydroguanosine 5'-triphosphate + 5'-Deoxyadenosine + L-Methionine + Acceptor (R09394, EC 4.1.99.22). Catalysed by GTP 3',8-cyclase: moaA (MASE_06355).
(2) (8S)-3',8-Cyclo-7,8-dihydroguanosine 5'-triphosphate <=> Precursor Z. (8S)-3',8-Cyclo-7,8-dihydroguanosine 5'-triphosphate + H2O <=> Precursor Z + Diphosphate (R11372, EC 4.6.1.17). Catalysed by cyclic pyranopterin monophosphate synthase: MASE_10795.
(3) Precursor Z <=> Molybdopterin. Precursor Z + 2 Thiocarboxy-[sulfur-carrier protein] <=> Molybdopterin + 2 Sulfur-carrier protein (R09395, EC 2.8.1.12). Catalysed by molybdopterin synthase catalytic subunit: MASE_10785.
(4) Molybdopterin <=> Adenylated molybdopterin. ATP + Molybdopterin <=> Diphosphate + Adenylated molybdopterin (R09726, EC 2.7.7.75). Catalysed by molybdopterin adenylyltransferase: MASE_10800.
(5) Adenylated molybdopterin <=> Molybdoenzyme molybdenum cofactor. Adenylated molybdopterin + Molybdate <=> Molybdoenzyme molybdenum cofactor + AMP + H2O (R09735, EC 2.10.1.1). Catalysed by molybdopterin molybdotransferase: MASE_10310.

Pyrimidine degradation, uracil => 3-hydroxypropanoate (module M00939, complete in this genome):
(1) Uracil <=> (Z)-3-Ureidoacrylate peracid. Uracil + Reduced FMN + Oxygen <=> (Z)-3-Ureidoacrylate peracid + FMN (R09936, EC 1.14.99.46). Catalysed by pyrimidine oxygenase: MASE_16140; flavin reductase: MASE_16115.
(2) (Z)-3-Ureidoacrylate peracid <=> (Z)-3-Peroxyaminoacrylate. (Z)-3-Ureidoacrylate peracid + H2O <=> (Z)-3-Peroxyaminoacrylate + Carbamate (R09947, EC 3.5.1.110). Catalysed by ureidoacrylate peracid hydrolase: MASE_16135.
(3) (Z)-3-Peroxyaminoacrylate <=> Aminoacrylate (R09982). Catalysed by aminoacrylate peracid reductase: MASE_16130.
(4) Aminoacrylate <=> 3-Oxopropanoate. Aminoacrylate + H2O <=> 3-Oxopropanoate + Ammonia (R09983, EC 3.5.1.-). Catalysed by aminoacrylate hydrolase: MASE_16125.
(5) 3-Oxopropanoate <=> 3-Hydroxypropanoate. 3-Hydroxypropanoate + NADP+ <=> 3-Oxopropanoate + NADPH + H+ (R09289, EC 1.1.1.-). Catalysed by 3-hydroxypropanoate dehydrogenase: MASE_16120.

Adenine ribonucleotide biosynthesis, IMP => ADP,ATP (module M00049, complete in this genome):
(1) IMP <=> N6-(1,2-Dicarboxyethyl)-AMP. GTP + IMP + L-Aspartate <=> GDP + Orthophosphate + N6-(1,2-Dicarboxyethyl)-AMP (R01135, EC 6.3.4.4). Catalysed by adenylosuccinate synthase: MASE_02120.
(2) N6-(1,2-Dicarboxyethyl)-AMP <=> AMP. N6-(1,2-Dicarboxyethyl)-AMP <=> Fumarate + AMP (R01083, EC 4.3.2.2). Catalysed by adenylosuccinate lyase: MASE_08480.
(3) AMP <=> ADP. ATP + AMP <=> 2 ADP (R00127, EC 2.7.4.3). Catalysed by adenylate kinase: MASE_12175.
(4) ADP <=> ATP. ATP + NDP <=> ADP + Nucleoside triphosphate (R00331, EC 2.7.4.6). Catalysed by nucleoside-diphosphate kinase: MASE_12850.

CMP-KDO biosynthesis, ribulose-5P => CMP-KDO (module M00063, complete in this genome):
(1) D-Ribulose 5-phosphate <=> D-Arabinose 5-phosphate. D-Arabinose 5-phosphate <=> D-Ribulose 5-phosphate (R01530, EC 5.3.1.13). Catalysed by arabinose-5-phosphate isomerase: MASE_03390, MASE_16680.
(2) D-Arabinose 5-phosphate <=> 3-Deoxy-D-manno-octulosonate 8-phosphate. 3-Deoxy-D-manno-octulosonate 8-phosphate + Orthophosphate <=> Phosphoenolpyruvate + D-Arabinose 5-phosphate + H2O (R03254, EC 2.5.1.55). Catalysed by 2-dehydro-3-deoxyphosphooctonate aldolase (KDO 8-P synthase): MASE_06900, MASE_16665.
(3) 3-Deoxy-D-manno-octulosonate 8-phosphate <=> 3-Deoxy-D-manno-octulosonate. 3-Deoxy-D-manno-octulosonate 8-phosphate + H2O <=> 3-Deoxy-D-manno-octulosonate + Orthophosphate (R03350, EC 3.1.3.45). Catalysed by 3-deoxy-D-manno-octulosonate 8-phosphate phosphatase (KDO 8-P phosphatase): MASE_03385.
(4) 3-Deoxy-D-manno-octulosonate <=> CMP-3-deoxy-D-manno-octulosonate. CTP + 3-Deoxy-D-manno-octulosonate <=> Diphosphate + CMP-3-deoxy-D-manno-octulosonate (R03351, EC 2.7.7.38). Catalysed by 3-deoxy-manno-octulosonate cytidylyltransferase (CMP-KDO synthetase): MASE_09015, MASE_16670.

Histidine degradation, histidine => N-formiminoglutamate => glutamate (module M00045, complete in this genome):
(1) L-Histidine <=> Urocanate. L-Histidine <=> Urocanate + Ammonia (R01168, EC 4.3.1.3). Catalysed by histidine ammonia-lyase: MASE_03855, MASE_19475.
(2) Urocanate <=> 4-Imidazolone-5-propanoate. 4-Imidazolone-5-propanoate <=> Urocanate + H2O (R02914, EC 4.2.1.49). Catalysed by urocanate hydratase: MASE_03850.
(3) 4-Imidazolone-5-propanoate <=> N-Formimino-L-glutamate. 4-Imidazolone-5-propanoate + H2O <=> N-Formimino-L-glutamate (R02288, EC 3.5.2.7). Catalysed by imidazolonepropionase: MASE_03840, MASE_19455.
(4) N-Formimino-L-glutamate <=> N-Formyl-L-glutamate. Reaction R02286. No gene is listed for this step.
(5) N-Formyl-L-glutamate <=> L-Glutamate. Reaction R00525. No gene is listed for this step.
  Alternative to steps 4-5: N-Formimino-L-glutamate <=> L-Glutamate. N-Formimino-L-glutamate + H2O <=> L-Glutamate + Formamide (R02285, EC 3.5.3.8). Catalysed by formiminoglutamase: MASE_03835, MASE_19450.

Entner-Doudoroff pathway, glucose-6P => glyceraldehyde-3P + pyruvate (module M00008, complete in this genome):
(1) beta-D-Glucose 6-phosphate <=> D-Glucono-1,5-lactone 6-phosphate. Reaction R02736 (MASE_11190), as in step 1 of module M00006.
(2) D-Glucono-1,5-lactone 6-phosphate <=> 6-Phospho-D-gluconate. Reaction R02035 (MASE_11185), as in step 2 of module M00006.
(3) 6-Phospho-D-gluconate <=> 2-Dehydro-3-deoxy-6-phospho-D-gluconate. 6-Phospho-D-gluconate <=> 2-Dehydro-3-deoxy-6-phospho-D-gluconate + H2O (R02036, EC 4.2.1.12). Catalysed by phosphogluconate dehydratase: MASE_11180.
(4) 2-Dehydro-3-deoxy-6-phospho-D-gluconate <=> D-Glyceraldehyde 3-phosphate + Pyruvate (R05605, EC 4.1.2.14). Catalysed by 2-dehydro-3-deoxyphosphogluconate aldolase / (4S)-4-hydroxy-2-oxoglutarate aldolase: MASE_04160, MASE_11170, MASE_11315.

Assimilatory sulfate reduction, sulfate => H2S (module M00176, complete in this genome):
(1) Sulfate <=> Adenylyl sulfate. ATP + Sulfate <=> Diphosphate + Adenylyl sulfate (R00529, EC 2.7.7.4). Catalysed by sulfate adenylyltransferase subunit 1: MASE_05715; sulfate adenylyltransferase subunit 2: MASE_05735.
(2) Adenylyl sulfate <=> 3'-Phosphoadenylyl sulfate. ATP + Adenylyl sulfate <=> ADP + 3'-Phosphoadenylyl sulfate (R00509, EC 2.7.1.25). Catalysed by adenylylsulfate kinase: MASE_05730.
(3) 3'-Phosphoadenylyl sulfate <=> Sulfite. Thioredoxin + 3'-Phosphoadenylyl sulfate <=> Thioredoxin disulfide + Sulfite + Adenosine 3',5'-bisphosphate (R02021, EC 1.8.4.8). Catalysed by phosphoadenosine phosphosulfate reductase: MASE_15825.
(4) Sulfite <=> Hydrogen sulfide. Hydrogen sulfide + 3 NADP+ + 3 H2O <=> Sulfite + 3 NADPH + 3 H+ (R00858, EC 1.8.1.2). Catalysed by sulfite reductase (NADPH) flavoprotein alpha-component: MASE_15835, MASE_17425; sulfite reductase (NADPH) hemoprotein beta-component: MASE_15830.

Glycine cleavage system (module M00621, complete in this genome):
(1) Glycine + Lipoylprotein <=> [Protein]-S8-aminomethyldihydrolipoyllysine + CO2 (R03425, EC 1.4.4.2). Catalysed by glycine cleavage system P protein (glycine dehydrogenase): MASE_13830.
(2) [Protein]-S8-aminomethyldihydrolipoyllysine + Tetrahydrofolate <=> Dihydrolipoylprotein + 5,10-Methylenetetrahydrofolate + Ammonia (R04125, EC 2.1.2.10). Catalysed by glycine cleavage system T protein (aminomethyltransferase): gcvT (MASE_13840).
(3) Dihydrolipoylprotein <=> Lipoylprotein. Dihydrolipoylprotein + NAD+ <=> Lipoylprotein + NADH + H+ (R03815, EC 1.8.1.4). Catalysed by dihydrolipoyl dehydrogenase: MASE_14015.
(4) From the substrate of step 2: Glycine + Tetrahydrofolate <=> Ammonia + 5,10-Methylenetetrahydrofolate. Glycine + Tetrahydrofolate + NAD+ <=> 5,10-Methylenetetrahydrofolate + Ammonia + CO2 + NADH + H+ (R01221, EC 1.4.1.27). Catalysed by glycine cleavage system P protein (glycine dehydrogenase): MASE_13830; dihydrolipoyl dehydrogenase: MASE_14015; glycine cleavage system T protein (aminomethyltransferase): gcvT; glycine cleavage system H protein: MASE_13835.

Galactose degradation, Leloir pathway, galactose => alpha-D-glucose-1P (module M00632, complete in this genome):
(1) D-Galactose <=> alpha-D-Galactose (R10619, EC 5.1.3.3). Catalysed by aldose 1-epimerase: MASE_00890, MASE_19190.
(2) alpha-D-Galactose <=> alpha-D-Galactose 1-phosphate. ATP + alpha-D-Galactose <=> ADP + alpha-D-Galactose 1-phosphate (R01092, EC 2.7.1.6). Catalysed by galactokinase: MASE_00900.
(3) alpha-D-Galactose 1-phosphate + UDP-glucose <=> UDP-alpha-D-galactose + D-Glucose 1-phosphate. UDP-glucose + alpha-D-Galactose 1-phosphate <=> D-Glucose 1-phosphate + UDP-alpha-D-galactose (R00955, EC 2.7.7.12). Catalysed by UDPglucose--hexose-1-phosphate uridylyltransferase: MASE_00895.
(4) UDP-alpha-D-galactose <=> UDP-glucose. UDP-glucose <=> UDP-alpha-D-galactose (R00291, EC 5.1.3.2). Catalysed by UDP-glucose 4-epimerase: MASE_04285.

Fatty acid biosynthesis, initiation (module M00082, complete in this genome):
(1) Acetyl-CoA <=> Malonyl-CoA. ATP + Acetyl-CoA + HCO3- <=> ADP + Orthophosphate + Malonyl-CoA (R00742, EC 6.4.1.2). Catalysed by acetyl-CoA carboxylase, biotin carboxylase subunit: MASE_18775; acetyl-CoA carboxylase carboxyl transferase subunit alpha: MASE_04515; acetyl-CoA carboxylase carboxyl transferase subunit beta: MASE_11670; acetyl-CoA carboxylase biotin carboxyl carrier protein: MASE_18770.
(2) Malonyl-CoA <=> Malonyl-[acyl-carrier protein]. Malonyl-CoA + Acyl-carrier protein <=> CoA + Malonyl-[acyl-carrier protein] (R01626, EC 2.3.1.39). Catalysed by [acyl-carrier-protein] S-malonyltransferase: MASE_07905.
(3) From the substrate of step 1: Acetyl-CoA <=> Acetyl-[acyl-carrier protein]. Reaction R01624. No gene is listed for this step.
(4) Acetyl-[acyl-carrier protein] + Malonyl-[acyl-carrier protein] <=> Acetoacetyl-[acp]. Reaction R04355 (MASE_11715, MASE_07920), as in step 1 of module M00083.
  Alternative to steps 3-4: Acetyl-CoA + Malonyl-[acyl-carrier protein] <=> Acetoacetyl-[acp]. Acetyl-CoA + Malonyl-[acyl-carrier protein] <=> Acetoacetyl-[acp] + CoA + CO2 (R10707, EC 2.3.1.180). Catalysed by 3-oxoacyl-[acyl-carrier-protein] synthase III: MASE_07900.

dTDP-L-Rha biosynthesis, Glc-1P => dTDP-L-Rha (module M00793, complete in this genome):
(1) D-Glucose 1-phosphate <=> dTDP-glucose. dTTP + D-Glucose 1-phosphate <=> Diphosphate + dTDP-glucose (R02328, EC 2.7.7.24). Catalysed by glucose-1-phosphate thymidylyltransferase: MASE_16560.
(2) dTDP-glucose <=> dTDP-4-oxo-6-deoxy-D-glucose. dTDP-glucose <=> dTDP-4-oxo-6-deoxy-D-glucose + H2O (R06513, EC 4.2.1.46). Catalysed by dTDP-glucose 4,6-dehydratase: MASE_16545.
(3) dTDP-4-oxo-6-deoxy-D-glucose <=> dTDP-4-dehydro-beta-L-rhamnose (R06514, EC 5.1.3.13). Catalysed by dTDP-4-dehydrorhamnose 3,5-epimerase: MASE_16555.
(4) dTDP-4-dehydro-beta-L-rhamnose <=> dTDP-L-rhamnose. dTDP-L-rhamnose + NADP+ <=> dTDP-4-dehydro-beta-L-rhamnose + NADPH + H+ (R02777, EC 1.1.1.133). Catalysed by dTDP-4-dehydrorhamnose reductase: MASE_16550.

Glycogen biosynthesis, glucose-1P => glycogen/starch (module M00854, complete in this genome):
(1) D-Glucose 1-phosphate <=> UDP-glucose. UTP + D-Glucose 1-phosphate <=> Diphosphate + UDP-glucose (R00289, EC 2.7.7.9). Catalysed by UTP--glucose-1-phosphate uridylyltransferase: MASE_04340.
(2) UDP-glucose <=> Amylose. Reaction R00292. No gene is listed for this step.
(3) From the substrate of step 1: D-Glucose 1-phosphate <=> ADP-glucose. ATP + D-Glucose 1-phosphate <=> Diphosphate + ADP-glucose (R00948, EC 2.7.7.27). Catalysed by glucose-1-phosphate adenylyltransferase: glgC (MASE_07595).
(4) ADP-glucose <=> Amylose. ADP-glucose + Amylose <=> ADP + Amylose (R02421, EC 2.4.1.21). Catalysed by starch synthase: glgA (MASE_01125).
(5) Amylose <=> Starch (R02110, EC 2.4.1.18). Catalysed by 1,4-alpha-glucan branching enzyme: MASE_11150.

Lipoic acid biosynthesis, plants and bacteria, octanoyl-ACP => dihydrolipoyl-E2/H (module M00881, complete in this genome):
(1) Octanoyl-[acp] <=> [Lipoyl-carrier protein E2]-N6-octanoyl-L-lysine. Octanoyl-[acp] + Lipoyl-carrier protein E2 <=> [Lipoyl-carrier protein E2]-N6-octanoyl-L-lysine + Acyl-carrier protein (R12427, EC 2.3.1.181). Catalysed by lipoyl(octanoyl) transferase: MASE_08585.
(2) [Lipoyl-carrier protein E2]-N6-octanoyl-L-lysine <=> Enzyme N6-(dihydrolipoyl)lysine. [Lipoyl-carrier protein E2]-N6-octanoyl-L-lysine + [Fe-S] cluster scaffold protein carrying a [4Fe-4S]2+ cluster + 2 S-Adenosyl-L-methionine + 2 Reduced [2Fe-2S] ferredoxin + 8 H+ <=> Enzyme N6-(dihydrolipoyl)lysine + [Fe-S] cluster scaffold protein + 2 Hydrogen sulfide + 4 Fe2+ + 2 L-Methionine + 2 5'-Deoxyadenosine + 2 Oxidized [2Fe-2S] ferredoxin (R12423, EC 2.8.1.8). Catalysed by lipoyl synthase: MASE_08580.
(3) From the substrate of step 1: Octanoyl-[acp] <=> [Glycine cleavage system H]-N6-octanoyl-L-lysine. Octanoyl-[acp] + Glycine cleavage system H <=> [Glycine cleavage system H]-N6-octanoyl-L-lysine + Acyl-carrier protein (R12428, EC 2.3.1.181). Catalysed by lipoyl(octanoyl) transferase: MASE_08585.
(4) [Glycine cleavage system H]-N6-octanoyl-L-lysine <=> Dihydrolipoylprotein. [Glycine cleavage system H]-N6-octanoyl-L-lysine + [Fe-S] cluster scaffold protein carrying a [4Fe-4S]2+ cluster + 2 S-Adenosyl-L-methionine + 2 Reduced [2Fe-2S] ferredoxin + 8 H+ <=> Dihydrolipoylprotein + [Fe-S] cluster scaffold protein + 2 Hydrogen sulfide + 4 Fe2+ + 2 L-Methionine + 2 5'-Deoxyadenosine + 2 Oxidized [2Fe-2S] ferredoxin (R12424, EC 2.8.1.8). Catalysed by lipoyl synthase: MASE_08580.

Guanine ribonucleotide degradation, GMP => Urate (module M00959, complete in this genome):
(1) GMP <=> Guanosine. GMP + H2O <=> Guanosine + Orthophosphate (R01227, EC 3.1.3.5, 3.1.3.-). Catalysed by 5'-nucleotidase / UDP-sugar diphosphatase: MASE_02805; GMP/IMP 5'-nucleotidase: MASE_19000.
(2) Guanosine <=> Guanine. Guanosine + Orthophosphate <=> Guanine + alpha-D-Ribose 1-phosphate (R02147, EC 2.4.2.1). Catalysed by purine-nucleoside/S-methyl-5'-thioadenosine phosphorylase / adenosine deaminase: MASE_12305; purine/pyrimidine-nucleoside phosphorylase: MASE_05005.
(3) Guanine <=> Xanthine. Guanine + H2O <=> Xanthine + Ammonia (R01676, EC 3.5.4.3). Catalysed by guanine deaminase: MASE_07145.
(4) Xanthine <=> Urate. Reaction R02103 (MASE_13555, MASE_13550, MASE_07170, MASE_07165, MASE_13545), as in step 7 of module M00958.

Serine biosynthesis, glycerate-3P => serine (module M00020, complete in this genome):
(1) 3-Phospho-D-glycerate <=> 3-Phosphonooxypyruvate. 3-Phospho-D-glycerate + NAD+ <=> 3-Phosphonooxypyruvate + NADH + H+ (R01513, EC 1.1.1.95). Catalysed by D-3-phosphoglycerate dehydrogenase / 2-oxoglutarate reductase: MASE_13965.
(2) 3-Phosphonooxypyruvate <=> O-Phospho-L-serine. O-Phospho-L-serine + 2-Oxoglutarate <=> 3-Phosphonooxypyruvate + L-Glutamate (R04173, EC 2.6.1.52). Catalysed by phosphoserine aminotransferase: MASE_10110.
(3) O-Phospho-L-serine <=> L-Serine. O-Phospho-L-serine + H2O <=> L-Serine + Orthophosphate (R00582, EC 3.1.3.3). Catalysed by phosphoserine phosphatase: MASE_12465.

Proline biosynthesis, glutamate => proline (module M00015, complete in this genome):
(1) L-Glutamate <=> L-Glutamyl 5-phosphate. ATP + L-Glutamate <=> ADP + L-Glutamyl 5-phosphate (R00239, EC 2.7.2.11). Catalysed by glutamate 5-kinase: MASE_08760, MASE_19575.
(2) L-Glutamyl 5-phosphate <=> L-Glutamate 5-semialdehyde. L-Glutamate 5-semialdehyde + Orthophosphate + NADP+ <=> L-Glutamyl 5-phosphate + NADPH + H+ (R03313, EC 1.2.1.41). Catalysed by glutamate-5-semialdehyde dehydrogenase: MASE_08765.
(3) L-Glutamate 5-semialdehyde <=> (S)-1-Pyrroline-5-carboxylate. L-Glutamate 5-semialdehyde <=> (S)-1-Pyrroline-5-carboxylate + H2O (R03314). Non-enzymatic.
(4) (S)-1-Pyrroline-5-carboxylate <=> L-Proline. L-Proline + NADP+ <=> (S)-1-Pyrroline-5-carboxylate + NADPH + H+ (R01251, EC 1.5.1.2). Catalysed by pyrroline-5-carboxylate reductase: MASE_14425.

UDP-Glc biosynthesis, Glc => UDP-Glc (module M00549, complete in this genome):
(1) alpha-D-Glucose <=> alpha-D-Glucose 6-phosphate. ATP + alpha-D-Glucose <=> ADP + alpha-D-Glucose 6-phosphate (R01786, EC 2.7.1.2). Catalysed by glucokinase: MASE_11175.
(2) alpha-D-Glucose 6-phosphate <=> D-Glucose 1-phosphate. D-Glucose 1-phosphate <=> alpha-D-Glucose 6-phosphate (R00959, EC 5.4.2.2). Catalysed by phosphoglucomutase: MASE_06975.
(3) D-Glucose 1-phosphate <=> UDP-glucose. Reaction R00289 (MASE_04340), as in step 1 of module M00854.

Betaine biosynthesis, choline => betaine (module M00555, complete in this genome):
(1) Choline <=> Betaine aldehyde. Choline + Acceptor <=> Betaine aldehyde + Reduced acceptor (R01025, EC 1.1.99.1). Catalysed by choline dehydrogenase: MASE_13425.
(2) Betaine aldehyde <=> Betaine. Betaine aldehyde + NAD+ + H2O <=> Betaine + NADH + 2 H+ (R02565, EC 1.2.1.8). Catalysed by betaine-aldehyde dehydrogenase: MASE_13420. Alternatively: Betaine aldehyde + NADP+ + H2O <=> Betaine + NADPH + 2 H+ (R02566, EC 1.2.1.8). Catalysed by betaine-aldehyde dehydrogenase: MASE_13420.

Phosphatidylethanolamine (PE) biosynthesis, PA => PS => PE (module M00093, complete in this genome):
(1) Phosphatidate <=> CDP-diacylglycerol. CTP + Phosphatidate <=> Diphosphate + CDP-diacylglycerol (R01799, EC 2.7.7.41). Catalysed by phosphatidate cytidylyltransferase: MASE_04465.
(2) CDP-diacylglycerol <=> Phosphatidylserine. CDP-diacylglycerol + L-Serine <=> CMP + Phosphatidylserine (R01800, EC 2.7.8.8). Catalysed by CDP-diacylglycerol---serine O-phosphatidyltransferase: MASE_12255.
(3) Phosphatidylserine <=> Phosphatidylethanolamine. Phosphatidylserine <=> Phosphatidylethanolamine + CO2 (R02055, EC 4.1.1.65). Catalysed by phosphatidylserine decarboxylase: psd (MASE_01935).

Arginine biosynthesis, ornithine => arginine (module M00844, complete in this genome):
(1) Carbamoyl phosphate + L-Ornithine <=> L-Citrulline. Carbamoyl phosphate + L-Ornithine <=> Orthophosphate + L-Citrulline (R01398, EC 2.1.3.3). Catalysed by ornithine carbamoyltransferase: MASE_01810.
(2) L-Citrulline + L-Aspartate <=> N-(L-Arginino)succinate. ATP + L-Citrulline + L-Aspartate <=> AMP + Diphosphate + N-(L-Arginino)succinate (R01954, EC 6.3.4.5). Catalysed by argininosuccinate synthase: MASE_01805.
(3) N-(L-Arginino)succinate <=> L-Arginine + Fumarate. N-(L-Arginino)succinate <=> Fumarate + L-Arginine (R01086, EC 4.3.2.1). Catalysed by argininosuccinate lyase: MASE_01800.

Cysteine biosynthesis, serine => cysteine (module M00021, complete in this genome):
(1) L-Serine <=> O-Acetyl-L-serine. L-Serine + Acetyl-CoA <=> O-Acetyl-L-serine + CoA (R00586, EC 2.3.1.30). Catalysed by serine O-acetyltransferase: MASE_00730, MASE_07460, MASE_12910.
(2) O-Acetyl-L-serine + Hydrogen sulfide <=> L-Cysteine. O-Acetyl-L-serine + Hydrogen sulfide <=> L-Cysteine + Acetate (R00897, EC 2.5.1.47). Catalysed by cysteine synthase: MASE_05395, MASE_10335.

Glutathione biosynthesis, glutamate => glutathione (module M00118, complete in this genome):
(1) L-Glutamate <=> gamma-L-Glutamyl-L-cysteine. ATP + L-Glutamate + L-Cysteine <=> ADP + Orthophosphate + gamma-L-Glutamyl-L-cysteine (R00894, EC 6.3.2.2). Catalysed by glutamate---cysteine ligase: MASE_05490.
(2) gamma-L-Glutamyl-L-cysteine <=> Glutathione. ATP + gamma-L-Glutamyl-L-cysteine + Glycine <=> ADP + Orthophosphate + Glutathione (R00497, EC 6.3.2.3). Catalysed by glutathione synthase: MASE_14390.

Phosphate acetyltransferase-acetate kinase pathway, acetyl-CoA => acetate (module M00579, complete in this genome):
(1) Acetyl-CoA <=> Acetyl phosphate. Acetyl-CoA + Orthophosphate <=> CoA + Acetyl phosphate (R00230, EC 2.3.1.8). Catalysed by phosphate acetyltransferase: MASE_06730.
(2) Acetyl phosphate <=> Acetate. ATP + Acetate <=> ADP + Acetyl phosphate (R00315, EC 2.7.2.1). Catalysed by acetate kinase: MASE_06725.

Glycogen degradation, glycogen => glucose-6P (module M00855, complete in this genome):
(1) Starch <=> D-Glucose 1-phosphate. Starch + Orthophosphate <=> Amylose + D-Glucose 1-phosphate (R02111, EC 2.4.1.1). Catalysed by glycogen phosphorylase: MASE_06980; 4-alpha-glucanotransferase: malQ (MASE_11155); pullulanase: MASE_09140.
(2) D-Glucose 1-phosphate <=> D-Glucose 6-phosphate (R08639, EC 5.4.2.2). Catalysed by phosphoglucomutase: MASE_06975.

Proline degradation, proline => glutamate (module M00970, complete in this genome):
(1) L-Proline <=> (S)-1-Pyrroline-5-carboxylate. L-Proline + Quinone <=> (S)-1-Pyrroline-5-carboxylate + Hydroquinone (R01253, EC 1.5.5.2). Catalysed by RHH-type transcriptional regulator, proline utilization regulon repressor / proline dehydrogenase / delta 1-pyrroline-5-carboxylate dehydrogenase: MASE_02445.
(2) (S)-1-Pyrroline-5-carboxylate <=> L-Glutamate 5-semialdehyde. L-Glutamate 5-semialdehyde <=> (S)-1-Pyrroline-5-carboxylate + H2O (R03314). Non-enzymatic.
(3) L-Glutamate 5-semialdehyde <=> L-Glutamate. L-Glutamate 5-semialdehyde + NADP+ + H2O <=> L-Glutamate + NADPH + H+ (R13148, EC 1.2.1.88). Catalysed by RHH-type transcriptional regulator, proline utilization regulon repressor / proline dehydrogenase / delta 1-pyrroline-5-carboxylate dehydrogenase: MASE_02445.
